# Metabolic pathways - Rhizorhabdus wittichii RW1 (part 8 of 9)
KEGG pathway swi01100
Organism: Rhizorhabdus wittichii RW1 (Prokaryotes > Bacteria > Alphaproteobacteria > Rhizorhabdus)
Genes are placed on KEGG's reference pathway by orthology. The organism may not use every step.

Further reactions:
UDP-N-acetylmuramoyl-L-alanyl-gamma-D-glutamyl-meso-2,6-diaminopimelate <=> UDP-N-acetylmuramoyl-L-alanyl-D-glutamyl-6-carboxy-L-lysyl-D-alanyl-D-alanine. ATP + UDP-N-acetylmuramoyl-L-alanyl-gamma-D-glutamyl-meso-2,6-diaminopimelate + D-Alanyl-D-alanine <=> ADP + Orthophosphate + UDP-N-acetylmuramoyl-L-alanyl-D-glutamyl-6-carboxy-L-lysyl-D-alanyl-D-alanine (R04617, EC 6.3.2.10). Catalysed by UDP-N-acetylmuramoyl-tripeptide--D-alanyl-D-alanine ligase: Swit_3951.
UDP-N-acetylmuramoyl-L-alanyl-D-glutamyl-6-carboxy-L-lysyl-D-alanyl-D-alanine <=> Undecaprenyl-diphospho-N-acetylmuramoyl-L-alanyl-D-glutamyl-meso-2,6-diaminopimeloyl-D-alanyl-D-alanine. UDP-N-acetylmuramoyl-L-alanyl-D-glutamyl-6-carboxy-L-lysyl-D-alanyl-D-alanine + di-trans,poly-cis-Undecaprenyl phosphate <=> UMP + Undecaprenyl-diphospho-N-acetylmuramoyl-L-alanyl-D-glutamyl-meso-2,6-diaminopimeloyl-D-alanyl-D-alanine (R05630, EC 2.7.8.13). Catalysed by phospho-N-acetylmuramoyl-pentapeptide-transferase: Swit_3950.
Undecaprenyl-diphospho-N-acetylmuramoyl-L-alanyl-D-glutamyl-meso-2,6-diaminopimeloyl-D-alanyl-D-alanine <=> Undecaprenyl-diphospho-N-acetylmuramoyl-(N-acetylglucosamine)-L-alanyl-D-glutamyl-meso-2,6-diaminopimeloyl-D-alanyl-D-alanine. Undecaprenyl-diphospho-N-acetylmuramoyl-L-alanyl-D-glutamyl-meso-2,6-diaminopimeloyl-D-alanyl-D-alanine + UDP-N-acetyl-alpha-D-glucosamine <=> Undecaprenyl-diphospho-N-acetylmuramoyl-(N-acetylglucosamine)-L-alanyl-D-glutamyl-meso-2,6-diaminopimeloyl-D-alanyl-D-alanine + UDP (R05032, EC 2.4.1.227). Catalysed by UDP-N-acetylglucosamine--N-acetylmuramyl-(pentapeptide) pyrophosphoryl-undecaprenol N-acetylglucosamine transferase: Swit_3947.
UDP-glucose <=> D-Glucose 1-phosphate. UDP-glucose + H2O <=> UMP + D-Glucose 1-phosphate (R00287, EC 3.6.1.9). Catalysed by nucleoside triphosphate diphosphatase: Swit_0253.
UDP-glucose <=> alpha,alpha'-Trehalose 6-phosphate. UDP-glucose + alpha-D-Glucose 6-phosphate <=> UDP + alpha,alpha'-Trehalose 6-phosphate (R02737, EC 2.4.1.15). Catalysed by trehalose 6-phosphate synthase: Swit_3610.
alpha,alpha'-Trehalose 6-phosphate <=> alpha,alpha-Trehalose. alpha,alpha'-Trehalose 6-phosphate + H2O <=> alpha,alpha-Trehalose + Orthophosphate (R02778, EC 3.1.3.12). Catalysed by trehalose 6-phosphate phosphatase: Swit_3608.
D-Glucuronolactone <=> D-Glucarate. D-Glucuronolactone + NAD+ + 2 H2O <=> D-Glucarate + NADH + H+ (R02957, EC 1.2.1.3). Catalysed by aldehyde dehydrogenase (NAD+): Swit_0382, Swit_1000, Swit_1545, Swit_1618, Swit_1979, Swit_4298.
2,5-Dioxopentanoate <=> 2-Oxoglutarate. 2,5-Dioxopentanoate + NAD+ + H2O <=> 2-Oxoglutarate + NADH + H+ (R11768, EC 1.2.1.-). Catalysed by alpha-ketoglutaric semialdehyde dehydrogenase: Swit_3017.
O-Succinyl-L-homoserine <=> 2-Oxobutanoate. O-Succinyl-L-homoserine + H2O <=> 2-Oxobutanoate + Succinate + Ammonia (R00999, EC 2.5.1.48). Catalysed by cystathionine gamma-synthase: Swit_3154.
O-Succinyl-L-homoserine <=> L-Homocysteine. O-Succinyl-L-homoserine + Hydrogen sulfide <=> L-Homocysteine + Succinate (R01288, EC 2.5.1.48, 2.5.1.-). Catalysed by cystathionine gamma-synthase: Swit_3154; O-succinylhomoserine sulfhydrylase: Swit_1198.
Toluate <=> cis-1,2-Dihydroxy-4-methylcyclohexa-3,5-diene-1-carboxylate. Toluate + Oxygen + NADPH + H+ <=> cis-1,2-Dihydroxy-4-methylcyclohexa-3,5-diene-1-carboxylate + NADP+ (R05291, EC 1.14.12.-). Catalysed by benzoate/toluate 1,2-dioxygenase subunit alpha: Swit_2634; benzoate/toluate 1,2-dioxygenase subunit beta: Swit_2635.
cis-1,2-Dihydroxy-4-methylcyclohexa-3,5-diene-1-carboxylate <=> 4-Methylcatechol. cis-1,2-Dihydroxy-4-methylcyclohexa-3,5-diene-1-carboxylate + NADP+ <=> 4-Methylcatechol + CO2 + NADPH + H+ (R05293, EC 1.3.1.67). Catalysed by dihydroxycyclohexadiene carboxylate dehydrogenase: Swit_2636, Swit_5024.
Indole-3-acetaldehyde <=> Indole-3-acetate. Indole-3-acetaldehyde + NAD+ + H2O <=> Indole-3-acetate + NADH + H+ (R02678, EC 1.2.1.3). Catalysed by aldehyde dehydrogenase (NAD+): Swit_0382, Swit_1000, Swit_1545, Swit_1618, Swit_1979, Swit_4298.
(Indol-3-yl)acetamide <=> Indole-3-acetate. (Indol-3-yl)acetamide + H2O <=> Indole-3-acetate + Ammonia (R03096, EC 3.5.1.4, 3.5.1.-). Catalysed by amidase: Swit_0746, Swit_0927, Swit_1649, Swit_2620, Swit_3120, Swit_3247, Swit_4169, Swit_4187, Swit_4393; indoleacetamide hydrolase: Swit_0731.
3-Indoleacetonitrile <=> Indole-3-acetate. 3-Indoleacetonitrile + 2 H2O <=> Indole-3-acetate + Ammonia (R03093, EC 3.5.5.1). Catalysed by nitrilase: Swit_0832, Swit_0987, Swit_2469, Swit_4178.
Benzoyl-CoA <=> Benzoate. ATP + Benzoate + CoA <=> AMP + Diphosphate + Benzoyl-CoA (R01422, EC 6.2.1.25). Catalysed by benzoate-CoA ligase: Swit_0829.
4-Hydroxybenzoyl-CoA <=> 4-Hydroxybenzoate. 4-Hydroxybenzoyl-CoA + H2O <=> 4-Hydroxybenzoate + CoA (R01301, EC 3.1.2.23). Catalysed by 4-hydroxybenzoyl-CoA thioesterase: Swit_0821.
Phenylacetyl-CoA <=> Phenylacetic acid. Phenylacetyl-CoA + H2O <=> Phenylacetic acid + CoA (R09840, EC 3.1.2.-). Catalysed by acyl-CoA thioesterase: Swit_0751.
3-Oxoadipyl-CoA <=> 3-Oxoadipate. Succinyl-CoA + 3-Oxoadipate <=> Succinate + 3-Oxoadipyl-CoA (R02990, EC 2.8.3.6). Catalysed by 3-oxoadipate CoA-transferase, alpha subunit: Swit_4338; 3-oxoadipate CoA-transferase, beta subunit: Swit_4337.
3-Oxoadipate <=> 2-Maleylacetate. 3-Oxoadipate + NAD+ <=> 2-Maleylacetate + NADH + H+ (R02988, EC 1.3.1.32). Catalysed by maleylacetate reductase: Swit_4891, Swit_5062.
3-Oxoadipate <=> 2-Maleylacetate. 3-Oxoadipate + NADP+ <=> 2-Maleylacetate + NADPH + H+ (R02989, EC 1.3.1.32). Catalysed by maleylacetate reductase: Swit_4891, Swit_5062.
3,4-Dihydroxyphenylacetaldehyde <=> 3,4-Dihydroxyphenylacetate. 3,4-Dihydroxyphenylacetaldehyde + NAD+ + H2O <=> 3,4-Dihydroxyphenylacetate + NADH + H+ (R03300, EC 1.2.1.39). Catalysed by phenylacetaldehyde dehydrogenase: Swit_0732, Swit_1691, Swit_3753, Swit_4806.
L-Formylkynurenine <=> Formylanthranilate. L-Formylkynurenine + H2O <=> Formylanthranilate + L-Alanine (R03936, EC 3.7.1.3). Catalysed by kynureninase: Swit_0679.
Anthranilate <=> L-Kynurenine. L-Kynurenine + H2O <=> Anthranilate + L-Alanine (R00987, EC 3.7.1.3). Catalysed by kynureninase: Swit_0679.
3-Hydroxyanthranilate <=> Cinnavalininate. 2 3-Hydroxyanthranilate + 4 Oxygen <=> Cinnavalininate + 2 Superoxide + 2 Hydrogen peroxide + 2 H+ (R02670, EC 1.11.1.6). Catalysed by catalase: Swit_0269, Swit_3730, Swit_5248.
Nicotinate D-ribonucleotide <=> Deamino-NAD+. Deamino-NAD+ + H2O <=> AMP + Nicotinate D-ribonucleotide (R03004, EC 3.6.1.22, 3.6.1.9). Catalysed by NAD+ diphosphatase: Swit_4689; nucleoside triphosphate diphosphatase: Swit_0253.
Nicotinate D-ribonucleotide <=> Nicotinate D-ribonucleoside. Nicotinate D-ribonucleotide + H2O <=> Nicotinate D-ribonucleoside + Orthophosphate (R03346, EC 3.1.3.5). Catalysed by 5'/3'-nucleotidase: Swit_0638.
NAD+ <=> NADP+. ATP + NAD+ <=> ADP + NADP+ (R00104, EC 2.7.1.23). Catalysed by NAD+ kinase: Swit_1521.
NAD+ <=> Nicotinamide. NAD+ + Histone N6-acetyl-L-lysine + H2O <=> Nicotinamide + Histone-L-lysine + O-Acetyl-ADP-ribose + H+ (R10633, EC 2.3.1.286). Catalysed by NAD-dependent protein deacetylase/lipoamidase: Swit_0207.
NAD+ <=> Nicotinamide. NAD+ + Protein N6-acetyl-L-lysine + H2O <=> Nicotinamide + Protein lysine + O-Acetyl-ADP-ribose + H+ (R10634, EC 2.3.1.286). Catalysed by NAD-dependent protein deacetylase/lipoamidase: Swit_0207.
NAD+ <=> NADP+. NADPH + NAD+ + H+ <=> NADP+ + NADH + H+ (R13176, EC 7.1.1.1). Catalysed by proton-translocating NAD(P)+ transhydrogenase subunit alpha: Swit_1182, Swit_1183; proton-translocating NAD(P)+ transhydrogenase subunit beta: Swit_1181.
dGDP <=> dGTP. dGTP + Pyruvate <=> dGDP + Phosphoenolpyruvate (R01858, EC 2.7.1.40). Catalysed by pyruvate kinase: Swit_3121.
dGDP <=> dGMP. ATP + dGMP <=> ADP + dGDP (R02090, EC 2.7.4.8). Catalysed by guanylate kinase: Swit_2714.
dCDP <=> dCMP. ATP + dCMP <=> ADP + dCDP (R01665, EC 2.7.4.25). Catalysed by CMP/dCMP kinase: Swit_2457.
4-Methyl-2-oxopentanoate <=> L-Leucine. L-Leucine + H2O + NAD+ <=> 4-Methyl-2-oxopentanoate + Ammonia + NADH + H+ (R01088, EC 1.4.1.9). Catalysed by leucine dehydrogenase: Swit_3986.
Links Enzyme N6-(lipoyl)lysine + 4-Methyl-2-oxopentanoate and [Dihydrolipoyllysine-residue (2-methylpropanoyl)transferase] S-(3-methylbutanoyl)dihydrolipoyllysine. 4-Methyl-2-oxopentanoate + Enzyme N6-(lipoyl)lysine <=> [Dihydrolipoyllysine-residue (2-methylpropanoyl)transferase] S-(3-methylbutanoyl)dihydrolipoyllysine + CO2 (R01702, EC 1.2.4.4). Catalysed by 2-oxoisovalerate dehydrogenase E1 component subunit alpha: Swit_0782, Swit_2145; 2-oxoisovalerate dehydrogenase E1 component subunit beta: Swit_0781, Swit_2144; 2-oxoisovalerate dehydrogenase E1 component: Swit_0762, Swit_3884.
L-Alanine <=> Pyruvate. L-Alanine + NAD+ + H2O <=> Pyruvate + Ammonia + NADH + H+ (R00396, EC 1.4.1.1). Catalysed by alanine dehydrogenase: Swit_2063.
L-Alanine <=> D-Alanine (R00401, EC 5.1.1.1). Catalysed by alanine racemase: Swit_0013, Swit_0807, Swit_4139.
(1R,6S)-1,6-Dihydroxycyclohexa-2,4-diene-1-carboxylate <=> Benzoate. Benzoate + NADPH + H+ + Oxygen <=> (1R,6S)-1,6-Dihydroxycyclohexa-2,4-diene-1-carboxylate + NADP+ (R05622, EC 1.14.12.10). Catalysed by benzoate/toluate 1,2-dioxygenase subunit alpha: Swit_2634; benzoate/toluate 1,2-dioxygenase subunit beta: Swit_2635.
2,3-Dihydroxytoluene <=> 2-Hydroxy-6-keto-2,4-heptadienoate. 2,3-Dihydroxytoluene + Oxygen <=> 2-Hydroxy-6-keto-2,4-heptadienoate (R04089, EC 1.13.11.2). Catalysed by catechol 2,3-dioxygenase: Swit_1538.
Formate <=> CO2. Formate + NAD+ <=> H+ + CO2 + NADH (R00519, EC 1.17.1.9). Catalysed by formate dehydrogenase major subunit: Swit_1473; formate dehydrogenase iron-sulfur subunit: Swit_1474; formate dehydrogenase subunit delta: Swit_1472; formate dehydrogenase subunit gamma: Swit_1475.
4-Guanidinobutanamide <=> 4-Guanidinobutanoate. 4-Guanidinobutanamide + H2O <=> 4-Guanidinobutanoate + Ammonia (R03180, EC 3.5.1.4). Catalysed by amidase: Swit_0746, Swit_0927, Swit_1649, Swit_2620, Swit_3120, Swit_3247, Swit_4169, Swit_4187, Swit_4393.
Indole <=> L-Tryptophan. L-Serine + Indole <=> L-Tryptophan + H2O (R00674, EC 4.2.1.20). Catalysed by tryptophan synthase alpha chain: Swit_2727; tryptophan synthase beta chain: Swit_2726.
Pyridoxal phosphate <=> Pyridoxamine phosphate. Pyridoxamine phosphate + H2O + Oxygen <=> Pyridoxal phosphate + Ammonia + Hydrogen peroxide (R00277, EC 1.4.3.5). Catalysed by pyridoxamine 5'-phosphate oxidase: Swit_4754.
D-Glucono-1,5-lactone <=> beta-D-Glucose. beta-D-Glucose + NAD+ <=> D-Glucono-1,5-lactone + NADH + H+ (R01520, EC 1.1.1.47). Catalysed by glucose 1-dehydrogenase: Swit_0697.
D-Glucono-1,5-lactone <=> beta-D-Glucose. beta-D-Glucose + NADP+ <=> D-Glucono-1,5-lactone + NADPH + H+ (R01521, EC 1.1.1.47). Catalysed by glucose 1-dehydrogenase: Swit_0697.
D-Glucono-1,5-lactone <=> D-Glucose. D-Glucose + Ubiquinone <=> D-Glucono-1,5-lactone + Ubiquinol (R06620, EC 1.1.5.2). Catalysed by quinoprotein glucose dehydrogenase: Swit_1054, Swit_1900, Swit_1961, Swit_2024.
O-Phospho-L-serine <=> L-Cysteine. O-Phospho-L-serine + Hydrogen sulfide <=> L-Cysteine + Orthophosphate (R07274, EC 2.5.1.47). Catalysed by cysteine synthase: Swit_1210, Swit_3958.
Androstenedione <=> Androsta-1,4-diene-3,17-dione. Androstenedione + Acceptor <=> Androsta-1,4-diene-3,17-dione + Reduced acceptor (R09884, EC 1.3.99.4). Catalysed by 3-oxosteroid 1-dehydrogenase: Swit_0325, Swit_1830, Swit_1839, Swit_3358.
Androsta-1,4-diene-3,17-dione <=> 9alpha-Hydroxyandrosta-1,4-diene-3,17-dione. Androsta-1,4-diene-3,17-dione + 2 Reduced ferredoxin + 2 H+ + Oxygen <=> 9alpha-Hydroxyandrosta-1,4-diene-3,17-dione + 2 Oxidized ferredoxin + H2O (R09860, EC 1.14.15.30). Catalysed by 3-ketosteroid 9alpha-monooxygenase subunit A: Swit_1829, Swit_2053, Swit_3307.
3-Hydroxy-9,10-secoandrosta-1,3,5(10)-triene-9,17-dione <=> 3,4-Dihydroxy-9,10-secoandrosta-1,3,5(10)-triene-9,17-dione. 3-Hydroxy-9,10-secoandrosta-1,3,5(10)-triene-9,17-dione + Reduced FMN + Oxygen <=> 3,4-Dihydroxy-9,10-secoandrosta-1,3,5(10)-triene-9,17-dione + FMN + H2O (R09819, EC 1.14.14.12). Catalysed by 3-hydroxy-9,10-secoandrosta-1,3,5(10)-triene-9,17-dione monooxygenase: Swit_1828, Swit_2312, Swit_3090, Swit_3337.
3,4-Dihydroxy-9,10-secoandrosta-1,3,5(10)-triene-9,17-dione <=> 3-Hydroxy-5,9,17-trioxo-4,5:9,10-disecoandrosta-1(10),2-dien-4-oate. 3,4-Dihydroxy-9,10-secoandrosta-1,3,5(10)-triene-9,17-dione + Oxygen <=> 3-Hydroxy-5,9,17-trioxo-4,5:9,10-disecoandrosta-1(10),2-dien-4-oate (R04597, EC 1.13.11.25). Catalysed by 3,4-dihydroxy-9,10-secoandrosta-1,3,5(10)-triene-9,17-dione 4,5-dioxygenase: Swit_1826, Swit_1848, Swit_3298.
3-Hydroxy-5,9,17-trioxo-4,5:9,10-disecoandrosta-1(10),2-dien-4-oate <=> 3-[(3aS,4S,7aS)-7a-Methyl-1,5-dioxo-octahydro-1H-inden-4-yl]propanoate. 3-Hydroxy-5,9,17-trioxo-4,5:9,10-disecoandrosta-1(10),2-dien-4-oate + H2O <=> 3-[(3aS,4S,7aS)-7a-Methyl-1,5-dioxo-octahydro-1H-inden-4-yl]propanoate + (2Z,4Z)-2-Hydroxyhexa-2,4-dienoate (R09883, EC 3.7.1.17). Catalysed by 4,5:9,10-diseco-3-hydroxy-5,9,17-trioxoandrosta-1(10),2-diene-4-oate hydrolase: Swit_1754, Swit_1827, Swit_3338, Swit_4183.
3-[(3aS,4S,7aS)-7a-Methyl-1,5-dioxo-octahydro-1H-inden-4-yl]propanoate <=> 3-[(3aS,4S,7aS)-7a-Methyl-1,5-dioxo-octahydro-1H-inden-4-yl]propanoyl-CoA. ATP + 3-[(3aS,4S,7aS)-7a-Methyl-1,5-dioxo-octahydro-1H-inden-4-yl]propanoate + CoA <=> AMP + Diphosphate + 3-[(3aS,4S,7aS)-7a-Methyl-1,5-dioxo-octahydro-1H-inden-4-yl]propanoyl-CoA (R10769, EC 6.2.1.41). Catalysed by HIP---CoA ligase: Swit_0310, Swit_0384, Swit_2105, Swit_3306.
Thymidine <=> dTMP. ATP + Thymidine <=> ADP + dTMP (R01567, EC 2.7.1.21). Catalysed by thymidine kinase: Swit_3814.
dTTP <=> dTMP. dTTP + H2O <=> dTMP + Diphosphate (R11323, EC 3.6.1.9, 3.6.1.-). Catalysed by nucleoside triphosphate diphosphatase: Swit_0253; nucleoside triphosphate pyrophosphatase: Swit_2831, Swit_4111.
Thymidine <=> dTMP. dTMP + H2O <=> Thymidine + Orthophosphate (R01569, EC 3.1.3.5). Catalysed by 5'/3'-nucleotidase: Swit_0638.
7,8-Diaminononanoate <=> 8-Amino-7-(carboxyamino)nonanoate. 7,8-Diaminononanoate + CO2 <=> 8-Amino-7-(carboxyamino)nonanoate (R12933, EC 6.3.3.3). Catalysed by dethiobiotin synthetase: Swit_1255.
Pimeloyl-CoA <=> 6-Carboxyhex-2-enoyl-CoA. Pimeloyl-CoA + NAD+ <=> 6-Carboxyhex-2-enoyl-CoA + NADH + H+ (R05311, EC 1.3.1.62). Catalysed by pimeloyl-CoA dehydrogenase large subunit: Swit_0317; pimeloyl-CoA dehydrogenase small subunit: Swit_0318.
3-Hydroxypimeloyl-CoA <=> 3-Oxopimeloyl-CoA. 3-Hydroxypimeloyl-CoA + NAD+ <=> 3-Oxopimeloyl-CoA + NADH + H+ (R05305, EC 1.1.1.35). Catalysed by 3-hydroxyacyl-CoA dehydrogenase: Swit_0322, Swit_0828, Swit_1010, Swit_3796.
3-Oxopimeloyl-CoA <=> Glutaryl-CoA. 3-Oxopimeloyl-CoA + CoA <=> Glutaryl-CoA + Acetyl-CoA (R05586, EC 2.3.1.16). Catalysed by acetyl-CoA acyltransferase: Swit_1006, Swit_3630, Swit_3636, Swit_2000, Swit_3795.
Biotin <=> Biotinyl-5'-AMP. ATP + Biotin <=> Diphosphate + Biotinyl-5'-AMP (R01074, EC 6.3.4.15). Catalysed by BirA family transcriptional regulator, biotin operon repressor / biotin---[acetyl-CoA-carboxylase] ligase: Swit_2999.
Biotinyl-5'-AMP <=> Holo-[carboxylase]. Biotinyl-5'-AMP + Apo-[carboxylase] <=> AMP + Holo-[carboxylase] (R05145, EC 6.3.4.15). Catalysed by BirA family transcriptional regulator, biotin operon repressor / biotin---[acetyl-CoA-carboxylase] ligase: Swit_2999.
HCO3- <=> CO2. HCO3- + H+ <=> CO2 + H2O (R10092, EC 4.2.1.1). Catalysed by carbonic anhydrase: Swit_0240, Swit_2233.
S-Adenosyl-L-homocysteine <=> S-Inosyl-L-homocysteine. S-Adenosyl-L-homocysteine + H2O <=> S-Inosyl-L-homocysteine + Ammonia (R00193, EC 3.5.4.28). Catalysed by 5-methylthioadenosine/S-adenosylhomocysteine deaminase: Swit_0817, Swit_1785.
4a-Hydroxytetrahydrobiopterin <=> Dihydrobiopterin. 4a-Hydroxytetrahydrobiopterin <=> Dihydrobiopterin + H2O (R04734, EC 4.2.1.96). Catalysed by 4a-hydroxytetrahydrobiopterin dehydratase: Swit_1419.
Tetrahydrobiopterin <=> 7,8-Dihydrobiopterin. Tetrahydrobiopterin + NADP+ <=> 7,8-Dihydrobiopterin + NADPH + H+ (R11765, EC 1.5.1.3). Catalysed by dihydrofolate reductase: Swit_3786.
L-Ornithine <=> L-Proline. L-Ornithine <=> L-Proline + Ammonia (R00671, EC 4.3.1.12). Catalysed by ornithine cyclodeaminase: Swit_1052.
Tyramine <=> 4-Hydroxyphenylacetaldehyde. Tyramine + H2O + Oxygen <=> 4-Hydroxyphenylacetaldehyde + Ammonia + Hydrogen peroxide (R02382, EC 1.4.3.-). Catalysed by tyramine oxidase subunit A: Swit_1592; tyramine oxidase subunit B: Swit_1590, Swit_3763.
3-Dehydrosphinganine <=> Oxidized ceramide. 3-Dehydrosphinganine + Acyl-CoA <=> Oxidized ceramide + CoA (R13552, EC 2.3.1.-). Catalysed by bacterial ceramide synthase: Swit_3908.
Galactosylceramide <=> Sulfatide. Sulfatide + H2O <=> Galactosylceramide + Sulfate (R04856, EC 3.1.6.1). Catalysed by arylsulfatase: Swit_3043.
Reduced FMN <=> Prenylated FMNH2. Dimethylallyl phosphate + Reduced FMN <=> Prenylated FMNH2 + Orthophosphate (R11225, EC 2.5.1.129). Catalysed by flavin prenyltransferase: Swit_0901, Swit_1595.
2-Hydroxyhepta-2,4-dienedioate <=> 2,4-Dihydroxyhept-2-enedioate. 2-Hydroxyhepta-2,4-dienedioate + H2O <=> 2,4-Dihydroxyhept-2-enedioate (R06897, EC 4.2.1.-). Catalysed by 2-oxo-hept-3-ene-1,7-dioate hydratase: Swit_3088, Swit_4313, Swit_5040.
2-Oxohept-3-enedioate <=> 2,4-Dihydroxyhept-2-enedioate. 2-Oxohept-3-enedioate + H2O <=> 2,4-Dihydroxyhept-2-enedioate (R04132, EC 4.2.1.-). Catalysed by 2-oxo-hept-3-ene-1,7-dioate hydratase: Swit_3088, Swit_4313, Swit_5040.
Methylamine <=> Formaldehyde. Methylamine + H2O + 2 Amicyanin <=> Formaldehyde + Ammonia + 2 Reduced amicyanin + 2 H+ (R00606, EC 1.4.9.1). Catalysed by methylamine dehydrogenase light chain: Swit_3251, Swit_4365; methylamine dehydrogenase heavy chain: Swit_3254, Swit_4363.
S-(Hydroxymethyl)glutathione <=> S-Formylglutathione. S-(Hydroxymethyl)glutathione + NAD+ <=> S-Formylglutathione + NADH + H+ (R06983, EC 1.1.1.284). Catalysed by S-(hydroxymethyl)glutathione dehydrogenase / alcohol dehydrogenase: Swit_1179, Swit_1980, Swit_2089.
S-Formylglutathione <=> Formate. S-Formylglutathione + H2O <=> Formate + Glutathione (R00527, EC 3.1.2.12). Catalysed by S-formylglutathione hydrolase: Swit_1177.
Molybdoenzyme molybdenum cofactor <=> Guanylyl molybdenum cofactor. Molybdoenzyme molybdenum cofactor + GTP <=> Guanylyl molybdenum cofactor + Diphosphate (R11581, EC 2.7.7.77). Catalysed by molybdenum cofactor guanylyltransferase: Swit_1470.
Molybdoenzyme molybdenum cofactor <=> Cytidylyl molybdenum cofactor. Molybdoenzyme molybdenum cofactor + CTP <=> Cytidylyl molybdenum cofactor + Diphosphate (R11582, EC 2.7.7.76). Catalysed by molybdenum cofactor cytidylyltransferase: Swit_0123.
Ureidoacrylate <=> Aminoacrylate. Ureidoacrylate + H2O <=> Aminoacrylate + Carbamate (R09980, EC 3.5.1.110). Catalysed by ureidoacrylate peracid hydrolase: Swit_0906, Swit_1766, Swit_2038, Swit_4275.
Dopamine <=> 3,4-Dihydroxyphenylacetaldehyde. Dopamine + H2O + Oxygen <=> 3,4-Dihydroxyphenylacetaldehyde + Ammonia + Hydrogen peroxide (R04300, EC 1.4.3.-). Catalysed by tyramine oxidase subunit A: Swit_1592; tyramine oxidase subunit B: Swit_1590, Swit_3763.
5-Oxoproline <=> L-Glutamate. ATP + 5-Oxoproline + 2 H2O <=> ADP + Orthophosphate + L-Glutamate (R00251, EC 3.5.2.9). Catalysed by 5-oxoprolinase (ATP-hydrolysing): Swit_4343.
Propanoate <=> Propanoyl-CoA. ATP + Propanoate + CoA <=> AMP + Diphosphate + Propanoyl-CoA (R00925, EC 6.2.1.1). Catalysed by acetyl-CoA synthetase: Swit_0669, Swit_0688, Swit_3479.
D-Tagatose 6-phosphate <=> D-Tagatose 1,6-bisphosphate. D-Tagatose 6-phosphate + ATP <=> D-Tagatose 1,6-bisphosphate + ADP (R03236, EC 2.7.1.11). Catalysed by ATP-dependent phosphofructokinase / diphosphate-dependent phosphofructokinase: Swit_3015.
myo-Inositol 4-phosphate <=> myo-Inositol. myo-Inositol 4-phosphate + H2O <=> myo-Inositol + Orthophosphate (R01186, EC 3.1.3.25). Catalysed by myo-inositol-1(or 4)-monophosphatase: Swit_2360, Swit_2981.
Agmatine <=> N-Carbamoylputrescine. Agmatine + H2O <=> N-Carbamoylputrescine + Ammonia (R01416, EC 3.5.3.12). Catalysed by agmatine deiminase: Swit_1203.
N-Carbamoylputrescine <=> Putrescine. N-Carbamoylputrescine + H2O <=> Putrescine + CO2 + Ammonia (R01152, EC 3.5.1.53). Catalysed by N-carbamoylputrescine amidase: Swit_1204.
4-Aminobutyraldehyde <=> 4-Aminobutanoate. 4-Aminobutyraldehyde + NADP+ + H2O <=> 4-Aminobutanoate + NADPH + H+ (R01986, EC 1.2.1.3). Catalysed by aldehyde dehydrogenase (NAD+): Swit_0382, Swit_1000, Swit_1545, Swit_1618, Swit_1979, Swit_4298.
4-Aminobutyraldehyde <=> 4-Aminobutanoate. 4-Aminobutyraldehyde + NAD+ + H2O <=> 4-Aminobutanoate + NADH + H+ (R02549, EC 1.2.1.3). Catalysed by aldehyde dehydrogenase (NAD+): Swit_0382, Swit_1000, Swit_1545, Swit_1618, Swit_1979, Swit_4298.
Spermidine <=> 1,3-Diaminopropane + 4-Aminobutyraldehyde. Spermidine + Oxygen + H2O <=> 1,3-Diaminopropane + 4-Aminobutyraldehyde + Hydrogen peroxide (R01914, EC 1.5.99.6). Catalysed by spermidine dehydrogenase: Swit_1075, Swit_4617.
Spermidine <=> 1,3-Diaminopropane + 4-Aminobutyraldehyde. Spermidine + Acceptor + H2O <=> 1,3-Diaminopropane + 4-Aminobutyraldehyde + Reduced acceptor (R01915, EC 1.5.99.6). Catalysed by spermidine dehydrogenase: Swit_1075, Swit_4617.
3,4-Dihydroxymandelaldehyde <=> 3,4-Dihydroxyphenylethyleneglycol. 3,4-Dihydroxyphenylethyleneglycol + NAD+ <=> 3,4-Dihydroxymandelaldehyde + NADH + H+ (R04880, EC 1.1.1.1). Catalysed by S-(hydroxymethyl)glutathione dehydrogenase / alcohol dehydrogenase: Swit_1179, Swit_1980, Swit_2089.
N-Methylhydantoin <=> N-Carbamoylsarcosine. ATP + N-Methylhydantoin + 2 H2O <=> ADP + Orthophosphate + N-Carbamoylsarcosine (R03187, EC 3.5.2.14). Catalysed by N-methylhydantoinase A: Swit_0475, Swit_1719, Swit_2035, Swit_2083, Swit_3075, Swit_3649, Swit_4143, Swit_4226; N-methylhydantoinase B: Swit_0476, Swit_1718, Swit_2036, Swit_2084, Swit_3648, Swit_4144.
L-Glutamate 5-semialdehyde <=> L-Glutamate. L-Glutamate 5-semialdehyde + NAD+ + H2O <=> L-Glutamate + NADH + H+ (R00245, EC 1.2.1.88). Catalysed by RHH-type transcriptional regulator, proline utilization regulon repressor / proline dehydrogenase / delta 1-pyrroline-5-carboxylate dehydrogenase: Swit_1114.
3'-Phosphoadenylyl sulfate <=> Adenylyl sulfate. 3'-Phosphoadenylyl sulfate + H2O <=> Adenylyl sulfate + Orthophosphate (R00508, EC 3.1.3.7). Catalysed by 3'(2'), 5'-bisphosphate nucleotidase: Swit_3343.
Parapyruvate <=> Pyruvate. Parapyruvate <=> 2 Pyruvate (R00008, EC 4.1.3.17). Catalysed by 4-hydroxy-4-methyl-2-oxoglutarate aldolase: Swit_0479, Swit_2467, Swit_2468, Swit_3066, Swit_3070.
Galactitol <=> D-Tagatose. Galactitol + NAD+ <=> D-Tagatose + NADH + H+ (R02928, EC 1.1.1.16). Catalysed by galactitol 2-dehydrogenase / sorbitol dehydrogenase: Swit_2003.
sn-Glycerol 3-phosphate <=> Glycerone phosphate. sn-Glycerol 3-phosphate + NAD+ <=> Glycerone phosphate + NADH + H+ (R00842, EC 1.1.1.94). Catalysed by glycerol-3-phosphate dehydrogenase (NAD(P)+): Swit_1932.
sn-Glycerol 3-phosphate <=> Glycerone phosphate. sn-Glycerol 3-phosphate + NADP+ <=> Glycerone phosphate + NADPH + H+ (R00844, EC 1.1.1.94). Catalysed by glycerol-3-phosphate dehydrogenase (NAD(P)+): Swit_1932.
sn-Glycerol 3-phosphate <=> Glycerol. ATP + Glycerol <=> ADP + sn-Glycerol 3-phosphate (R00847, EC 2.7.1.30). Catalysed by glycerol kinase: Swit_4220.
sn-Glycerol 3-phosphate <=> Glycerone phosphate. sn-Glycerol 3-phosphate + FAD <=> Glycerone phosphate + FADH2 (R00848, EC 1.1.5.3). Catalysed by glycerol-3-phosphate dehydrogenase: Swit_4221.
Phytic acid <=> D-myo-Inositol 1,2,4,5,6-pentakisphosphate. Phytic acid + H2O <=> D-myo-Inositol 1,2,4,5,6-pentakisphosphate + Orthophosphate (R03371, EC 3.1.3.8). Catalysed by 3-phytase: Swit_0531.
CDP-diacylglycerol <=> Phosphatidylglycerophosphate. CDP-diacylglycerol + sn-Glycerol 3-phosphate <=> CMP + Phosphatidylglycerophosphate (R01801, EC 2.7.8.5). Catalysed by CDP-diacylglycerol---glycerol-3-phosphate 3-phosphatidyltransferase: Swit_3594.
D-Glucose 6-phosphate <=> D-Glucose. ATP + D-Glucose <=> ADP + D-Glucose 6-phosphate (R00299, EC 2.7.1.2). Catalysed by glucokinase: Swit_1625.
D-Glucose 6-phosphate <=> D-Fructose 6-phosphate (R00771, EC 5.3.1.9). Catalysed by glucose-6-phosphate isomerase: Swit_2723.
Glutathione <=> Cys-Gly. Glutathione + H2O <=> Cys-Gly + L-Glutamate (R00494, EC 3.4.19.13). Catalysed by gamma-glutamyltranspeptidase / glutathione hydrolase: Swit_2655, Swit_4426.
Cys-Gly <=> Glycine + L-Cysteine. Cys-Gly + H2O <=> L-Cysteine + Glycine (R00899, EC 3.4.11.1, 3.4.11.2). Catalysed by leucyl aminopeptidase: Swit_0098, Swit_0412; aminopeptidase N: Swit_2754.
Glutathione <=> (5-L-Glutamyl)-L-amino acid. Glutathione + L-Amino acid <=> Cys-Gly + (5-L-Glutamyl)-L-amino acid (R01262, EC 2.3.2.2). Catalysed by gamma-glutamyltranspeptidase / glutathione hydrolase: Swit_2655, Swit_4426.
Glutathione <=> R-S-Glutathione. RX + Glutathione <=> Halide + R-S-Glutathione (R03522, EC 2.5.1.18). Catalysed by glutathione S-transferase: Swit_0017, Swit_0113, Swit_0145, Swit_0510, Swit_0847, Swit_1646, Swit_2245, Swit_2570, Swit_2684, Swit_2883, Swit_3619, Swit_3658, Swit_4120, Swit_4722.
R-S-Glutathione <=> R-S-Cysteinylglycine. R-S-Glutathione + H2O <=> R-S-Cysteinylglycine + L-Glutamate (R03916, EC 2.3.2.2). Catalysed by gamma-glutamyltranspeptidase / glutathione hydrolase: Swit_2655, Swit_4426.
R-S-Cysteinylglycine <=> S-Substituted L-cysteine. R-S-Cysteinylglycine + H2O <=> S-Substituted L-cysteine + Glycine (R04951, EC 3.4.11.1, 3.4.11.2). Catalysed by leucyl aminopeptidase: Swit_0098, Swit_0412; aminopeptidase N: Swit_2754.
Glutathione disulfide <=> Glutathione. 2 Glutathione + NADP+ <=> Glutathione disulfide + NADPH + H+ (R00115, EC 1.8.1.7). Catalysed by glutathione reductase (NADPH): Swit_2722.
Glutathione disulfide <=> Glutathione. Hydrogen peroxide + 2 Glutathione <=> Glutathione disulfide + 2 H2O (R00274, EC 1.11.1.9). Catalysed by glutathione peroxidase: Swit_1199, Swit_4077.
Glutathione disulfide <=> Glutathione. 2 Glutathione + ROOH <=> Glutathione disulfide + H2O + ROH (R12578, EC 1.11.1.27). Catalysed by glutaredoxin/glutathione-dependent peroxiredoxin: Swit_2670.
L-Fuculose 1-phosphate <=> Glycerone phosphate. L-Fuculose 1-phosphate <=> Glycerone phosphate + (S)-Lactaldehyde (R02262, EC 4.1.2.17). Catalysed by L-fuculose-phosphate aldolase: Swit_1648.
Nitroalkane <=> Nitrite. Ethylnitronate + Oxygen + Reduced FMN <=> Acetaldehyde + Nitrite + FMN + H2O (R00025, EC 1.13.12.16). Catalysed by nitronate monooxygenase: Swit_3136.
Peptide <=> L-Proline. Peptide + H2O <=> L-Proline + Peptide (R00135, EC 3.4.11.5). Catalysed by proline iminopeptidase: Swit_0937, Swit_4410.
4-Carboxy-4-hydroxy-2-oxoadipate <=> Oxaloacetate. 4-Carboxy-4-hydroxy-2-oxoadipate <=> Oxaloacetate + Pyruvate (R00350, EC 4.1.3.17). Catalysed by 4-hydroxy-4-methyl-2-oxoglutarate aldolase: Swit_0479, Swit_2467, Swit_2468, Swit_3066, Swit_3070.
4-Hydroxy-2-oxoglutarate <=> Glyoxylate. 4-Hydroxy-2-oxoglutarate <=> Pyruvate + Glyoxylate (R00470, EC 4.1.3.42). Catalysed by 2-dehydro-3-deoxyphosphogluconate aldolase / (4S)-4-hydroxy-2-oxoglutarate aldolase: Swit_1626, Swit_1883.
L-Asparagine <=> L-Aspartate. L-Asparagine + H2O <=> L-Aspartate + Ammonia (R00485, EC 3.5.1.1). Catalysed by L-asparaginase / beta-aspartyl-peptidase: Swit_2127.
Formamide <=> Ammonia. Formamide + H2O <=> Formate + Ammonia (R00524, EC 3.5.1.49). Catalysed by formamidase: Swit_0965.
Nitrile <=> Ammonia. Nitrile + 2 H2O <=> Carboxylate + Ammonia (R00540, EC 3.5.5.1). Catalysed by nitrilase: Swit_0832, Swit_0987, Swit_2469, Swit_4178.
L-Asparagine <=> L-Aspartate. ATP + L-Aspartate + L-Glutamine + H2O <=> AMP + Diphosphate + L-Asparagine + L-Glutamate (R00578, EC 6.3.5.4). Catalysed by asparagine synthase (glutamine-hydrolysing): Swit_4039, Swit_4548.
ITP <=> IMP. ITP + H2O <=> IMP + Diphosphate (R00720, EC 3.6.1.66). Catalysed by XTP/dITP diphosphohydrolase: Swit_0568; nucleoside triphosphate diphosphatase: Swit_0253.
ITP <=> IDP. ATP + IDP <=> ADP + ITP (R00722, EC 2.7.4.6). Catalysed by nucleoside-diphosphate kinase: Swit_0030.
